A KEGG organism pathway
Organism: Burkholderia pseudomallei MSHR146 (Prokaryotes > Bacteria > Betaproteobacteria > Burkholderia)
Projected from a reference pathway through KEGG orthologs, so not all of it need apply to this organism.

[Reaction sequence 1]
(1) Phosphoenolpyruvate + CO2 => Oxaloacetate. Orthophosphate + Oxaloacetate <=> H2O + Phosphoenolpyruvate + CO2 (R00345, EC 4.1.1.31). Catalysed by phosphoenolpyruvate carboxylase: BBN_2557.
(2) Oxaloacetate => (S)-Malate. (S)-Malate + NAD+ <=> Oxaloacetate + NADH + H+ (R00342, EC 1.1.1.37). Catalysed by malate dehydrogenase: mdh (BBN_5177).

[Reaction sequence 2 (genes listed for only part of it)]
(1) CO2 + D-Ribulose 1,5-bisphosphate => 3-Phospho-D-glycerate. Reaction R00024. No gene is listed for this step.
(2) 3-Phospho-D-glycerate => 3-Phospho-D-glyceroyl phosphate. ATP + 3-Phospho-D-glycerate <=> ADP + 3-Phospho-D-glyceroyl phosphate (R01512, EC 2.7.2.3). Catalysed by phosphoglycerate kinase: BBN_2776.
(3) 3-Phospho-D-glyceroyl phosphate => D-Glyceraldehyde 3-phosphate. D-Glyceraldehyde 3-phosphate + Orthophosphate + NAD+ <=> 3-Phospho-D-glyceroyl phosphate + NADH + H+ (R01061, EC 1.2.1.12). Catalysed by glyceraldehyde 3-phosphate dehydrogenase (phosphorylating): gap (BBN_481).
(4) D-Glyceraldehyde 3-phosphate <=> Glycerone phosphate (R01015, EC 5.3.1.1). Catalysed by triosephosphate isomerase (TIM): tpiA (BBN_2375).
(5) D-Glyceraldehyde 3-phosphate + Glycerone phosphate => D-Fructose 1,6-bisphosphate. D-Fructose 1,6-bisphosphate <=> Glycerone phosphate + D-Glyceraldehyde 3-phosphate (R01068, EC 4.1.2.13). Catalysed by fructose-bisphosphate aldolase, class II: fba (BBN_2774).
(6) D-Fructose 1,6-bisphosphate => D-Fructose 6-phosphate. D-Fructose 1,6-bisphosphate + H2O <=> D-Fructose 6-phosphate + Orthophosphate (R00762, EC 3.1.3.11). Catalysed by fructose-1,6-bisphosphatase I: BBN_884.
(7) D-Fructose 6-phosphate + D-Glyceraldehyde 3-phosphate <=> D-Erythrose 4-phosphate + D-Xylulose 5-phosphate (R01067, EC 2.2.1.1). Catalysed by transketolase: tkt (BBN_480), BBN_1236, BBN_1237.
(8) D-Erythrose 4-phosphate + Glycerone phosphate => Sedoheptulose 1,7-bisphosphate. Sedoheptulose 1,7-bisphosphate <=> Glycerone phosphate + D-Erythrose 4-phosphate (R01829, EC 4.1.2.13). Catalysed by fructose-bisphosphate aldolase, class II: fba.
(9) From the product of step 7: D-Erythrose 4-phosphate + D-Fructose 6-phosphate => Sedoheptulose 7-phosphate + D-Glyceraldehyde 3-phosphate. Sedoheptulose 7-phosphate + D-Glyceraldehyde 3-phosphate <=> D-Erythrose 4-phosphate + D-Fructose 6-phosphate (R08575, EC 2.2.1.2). Catalysed by transaldolase: tal (BBN_2475).
(10) From the product of step 8: Sedoheptulose 1,7-bisphosphate => Sedoheptulose 7-phosphate. Reaction R01845. No gene is listed for this step.
(11) Sedoheptulose 7-phosphate + D-Glyceraldehyde 3-phosphate <=> D-Ribose 5-phosphate + D-Xylulose 5-phosphate (R01641, EC 2.2.1.1). Catalysed by transketolase: tkt, BBN_1236, BBN_1237.
(12) D-Ribose 5-phosphate <=> D-Ribulose 5-phosphate (R01056, EC 5.3.1.6). Catalysed by ribose 5-phosphate isomerase A: rpiA (BBN_1864); ribose 5-phosphate isomerase B: rpiB (BBN_3640).
(13) From the product of step 11: D-Xylulose 5-phosphate => D-Ribulose 5-phosphate. D-Ribulose 5-phosphate <=> D-Xylulose 5-phosphate (R01529, EC 5.1.3.1). Catalysed by ribulose-phosphate 3-epimerase: rpe (BBN_373).
(14) D-Ribulose 5-phosphate => D-Ribulose 1,5-bisphosphate. Reaction R01523. No gene is listed for this step.

[Further reactions]
- (S)-Malate <=> Pyruvate + CO2. (S)-Malate + NADP+ <=> Pyruvate + CO2 + NADPH + H+ (R00216, EC 1.1.1.40). Catalysed by malate dehydrogenase (oxaloacetate-decarboxylating)(NADP+): BBN_167, BBN_474.

This pathway is Carbon fixation in photosynthetic organisms - Burkholderia pseudomallei MSHR146.
KEGG pathway bpsu00710
Class: Metabolism > Energy metabolism

[Modules complete in this genome]
- CAM (Crassulacean acid metabolism), dark (M00168)
